One subsystem of AGORA2 Acinetobacter pittii CIP 70 29, a genome-scale metabolic model of Acinetobacter pittii CIP 70 29, version 2.01: 6 reactions and 9 genes.

1. L-Arabinonate hydro-lyase, EC 4.2.1.25
   L-Arabinonate <-> 2-Dehydro-3-deoxy-L-pentonate + H2O  (cytosol)
   Genes: F928_RS09945

2. galactarate dehydratase, EC 4.2.1.42
   D-Galactarate -> 5-Dehydro-4-deoxy-D-glucarate + H2O  (cytosol)
   Genes: F928_RS16290 or (WP_005079630.1 or F928_RS21525)

3. 5-Dehydro-4-deoxy-D-glucarate hydro-lyase (decarboxylating), irreversible
   5-Dehydro-4-deoxy-D-glucarate + H+ -> 2,5-Dioxopentanoate + CO2 + H2O  (cytosol)
   Genes: WP_005077071.1 or F928_RS16275

4. glucarate dehydratase, EC 4.2.1.40
   D-glucarate(2-) -> 5-Dehydro-4-deoxy-D-glucarate + H2O  (cytosol)
   Genes: WP_005077073.1 or F928_RS16280

5. D-glucarate hydro-lyase, EC 4.2.1.40
   D-glucarate(2-) -> 2-Dehydro-3-deoxy-D-glucarate + H2O  (cytosol)
   Genes: WP_005077073.1 or F928_RS16280

6. L-Gulono-1,4-lactone lactonohydrolase
   L-gulono-1,4-lactone + H2O <-> L-gulonate + H+  (cytosol)
   Genes: WP_002120328.1

Genes: F928_RS09945, WP_005077071.1, F928_RS16275, F928_RS16290, WP_005079630.1, F928_RS21525, WP_005077073.1, F928_RS16280, WP_002120328.1

Subsystem: Ascorbate and aldarate metabolism